Recycling of Peptidoglycan Amino Acids|Protein degradation in an organism or community that the file does not name
Subsystem of AAA023D18Balanced (celawson87/reverseEcology), a genome-scale metabolic model of an organism or community that the file does not name. It holds 18 reactions and 2 genes.

1. aminopeptidase
   H2O + ala-L-Thr-L <-> L-Alanine + L-Threonine  (cytoplasm)
   Genes: kb|g.236152.CDS.392 or kb|g.236152.CDS.460

2. aminopeptidase
   H2O + ala-L-glu-L <-> L-Alanine + L-Glutamate  (cytoplasm)
   Genes: kb|g.236152.CDS.392 or kb|g.236152.CDS.460

3. aminopeptidase
   H2O + gly-glu-L <-> Glycine + L-Glutamate  (cytoplasm)
   Genes: kb|g.236152.CDS.392 or kb|g.236152.CDS.460

4. aminopeptidase, EC 3.4.13.18
   H2O + gly-asp-L <-> L-Aspartate + Glycine  (cytoplasm)
   Genes: kb|g.236152.CDS.392 or kb|g.236152.CDS.460

5. Gly-Cys aminopeptidase, EC 3.4.11.2
   H2O + Gly-Cys <-> Glycine + L-Cysteine  (cytoplasm)
   Genes: kb|g.236152.CDS.392 or kb|g.236152.CDS.460

6. aminopeptidase
   H2O + gly-asn-L <-> Glycine + L-Asparagine  (cytoplasm)
   Genes: kb|g.236152.CDS.392 or kb|g.236152.CDS.460

7. Gly-Leu aminopeptidase, EC 3.4.11.2
   H2O + Gly-Leu <-> Glycine + L-Leucine  (cytoplasm)
   Genes: kb|g.236152.CDS.392 or kb|g.236152.CDS.460

8. aminopeptidase, EC 3.4.13.18
   H2O + L-alanylglycine <-> L-Alanine + Glycine  (cytoplasm)
   Genes: kb|g.236152.CDS.392 or kb|g.236152.CDS.460

9. membrane alanyl aminopeptidase, EC 3.4.11.2, 3.4.11.1, 3.4.11.23, 3.4.13.3
   H2O + Cys-Gly <-> Glycine + L-Cysteine  (cytoplasm)
   Genes: kb|g.236152.CDS.392 or kb|g.236152.CDS.460

10. aminopeptidase, EC 3.4.13.18
   H2O + Gly-Gln <-> Glycine + L-Glutamine  (cytoplasm)
   Genes: kb|g.236152.CDS.392 or kb|g.236152.CDS.460

11. Gly-Phe aminopeptidase, EC 3.4.11.2
   H2O + Gly-Phe <-> Glycine + L-Phenylalanine  (cytoplasm)
   Genes: kb|g.236152.CDS.392 or kb|g.236152.CDS.460

12. Gly-Try aminopeptidase, EC 3.4.11.2
   H2O + Gly-Tyr <-> Glycine + L-Tyrosine  (cytoplasm)
   Genes: kb|g.236152.CDS.392 or kb|g.236152.CDS.460

13. aminopeptidase, EC 3.4.13.18
   H2O + Gly-Met <-> L-Methionine + Glycine  (cytoplasm)
   Genes: kb|g.236152.CDS.392 or kb|g.236152.CDS.460

14. aminopeptidase, EC 3.4.13.18
   H2O + Ala-Gln <-> L-Alanine + L-Glutamine  (cytoplasm)
   Genes: kb|g.236152.CDS.392 or kb|g.236152.CDS.460

15. aminopeptidase, EC 3.4.13.18
   H2O + ala-L-asp-L <-> L-Alanine + L-Aspartate  (cytoplasm)
   Genes: kb|g.236152.CDS.392 or kb|g.236152.CDS.460

16. aminopeptidase, EC 3.4.13.18
   H2O + Ala-His <-> L-Alanine + L-Histidine  (cytoplasm)
   Genes: kb|g.236152.CDS.392 or kb|g.236152.CDS.460

17. aminopeptidase
   H2O + gly-pro-L -> H+ + Glycine + L-Proline  (cytoplasm)
   Genes: kb|g.236152.CDS.392 or kb|g.236152.CDS.460

18. aminopeptidase, EC 3.4.13.18
   H2O + Ala-Leu -> L-Alanine + L-Leucine  (cytoplasm)
   Genes: kb|g.236152.CDS.392 or kb|g.236152.CDS.460